EMBL GEMs Blautia hydrogenotrophica DSM 10507: Lysine biosynthesis
Organism: Blautia hydrogenotrophica DSM 10507
3 reactions and 2 genes.
The model file names no subsystems; reactions are grouped by the subsystem or pathway that their identifiers have in BiGG, VMH, KEGG or MetaCyc, so a group may be only a fragment of its pathway.

1. L-2,3,4,5-tetrahydrodipicolinate N2-acetyltransferase, EC 2.3.1.89
   Acetyl-CoA + H2O + 2,3,4,5-Tetrahydrodipicolinate → CoA + N-Acetyl-L-2-amino-6-oxopimelate  (cytosol)

2. E N-acetyl-L,L-diaminopimelate aminotransferase, EC 2.6.1.-
   L-Glutamate + N-Acetyl-L-2-amino-6-oxopimelate ⇌ 2-Oxoglutarate + N6-Acetyl-LL-2,6-diaminoheptanedioate  (cytosol)
   Genes: BLHYD_RS14570 [WP_005951164_1]

3. N-acetyl-L,L-diaminopimelate deacetylase, EC 3.5.1.47
   H2O + N6-Acetyl-LL-2,6-diaminoheptanedioate ⇌ LL-2,6-Diaminoheptanedioate + Acetate  (cytosol)
   Genes: WP_005952409.1

Genes: BLHYD_RS14570, WP_005952409.1